Lactobacillus plantarum strain 299v (Tjmoutinho/Lactobacillus): Amino sugar and nucleotide sugar metabolism
Organism: Lactiplantibacillus plantarum
16 reactions and 20 genes.
The model file names no subsystems; reactions are grouped by the subsystem or pathway that their identifiers have in BiGG, VMH, KEGG or MetaCyc, so a group may be only a fragment of its pathway.

reaction | equation | compartment | EC | gene rule | PMID
rxn01322_c: N-Acetylneuraminate pyruvate-lyase (N-acetyl-D-mannosamine-forming) | Neu5Ac ⇌ Pyruvate + N-Acetyl-D-mannosamine | cytosol | 2.7.1.59, 4.1.3.3, 4.2.1.66 | 1590_._349_._peg_._1017 or 1590_._349_._peg_._1017 | -
rxn01951_c: ATP:N-acyl-D-mannosamine 6-phosphotransferase | ATP + N-Acetyl-D-mannosamine ⇌ ADP + H+ + N-Acetylmannosamine 6-phosphate | cytosol | 2.7.1.60 | 1590_._349_._peg_._1016 or 1590_._349_._peg_._1820 or 1590_._349_._peg_._2264 | -
rxn01506_c: N-Acetyl-D-glucosamine 6-phosphate 2-epimerase | N-Acetyl-D-glucosamine 6-phosphate ⇌ N-Acetylmannosamine 6-phosphate | cytosol | 5.1.3.9 | 1590_._349_._peg_._1018 | -
rxn01287_c: ATP:L-arabinose 1-phosphotransferase | ATP + L-Arabinose ⇌ ADP + H+ + beta-L-Arabinose 1-phosphate | cytosol | 2.7.1.46 | 1590_._349_._peg_._1041 | -
rxn02975_c: CDP-3,6-dideoxy-D-glucose 2-epimerase | CDPparatose ⇌ CDPtyvelose | cytosol | 5.1.3.10 | 1590_._349_._peg_._2328 | -
rxn01484_c: N-Acetyl-D-glucosamine-6-phosphate amidohydrolase | H2O + N-Acetyl-D-glucosamine 6-phosphate ⇌ Acetate + D-Glucosamine phosphate | cytosol | 3.5.1.25 | 1590_._349_._peg_._1229 | -
rxn00552_c: D-glucosamine-6-phosphate aminohydrolase (ketol isomerizing) | H2O + D-Glucosamine phosphate → NH3 + D-fructose-6-phosphate | cytosol | 3.5.99.6 | 1590_._349_._peg_._729 | -
rxn01485_c: D-Glucosamine 1-phosphate 1,6-phosphomutase | D-Glucosamine1-phosphate ⇌ D-Glucosamine phosphate | cytosol | 5.4.2.10 | 1590_._349_._peg_._1050 | -
rxn02285_c: UDP-N-acetylmuramate:NADP+ oxidoreductase | NADP + UDP-MurNAc ⇌ NADPH + H+ + UDP-N-acetylglucosamine enolpyruvate | cytosol | 1.1.1.158, 1.3.1.98 | 1590_._349_._peg_._1056 | -
rxn00461_c: Phosphoenolpyruvate:UDP-N-acetyl-D-glucosamine 1-carboxyvinyl-transferase | UDP-N-acetylglucosamine + Phosphoenolpyruvate ⇌ Phosphate + UDP-N-acetylglucosamine enolpyruvate | cytosol | 2.5.1.7 | 1590_._349_._peg_._1971 or 1590_._349_._peg_._2747 | -
rxn03638_c: Acetyl-CoA:D-glucosamine-1-phosphate N-acetyltransferase | Acetyl-CoA + D-Glucosamine1-phosphate → CoA + H+ + N-Acetyl-D-glucosamine1-phosphate | cytosol | 2.3.1.157 | 1590_._349_._peg_._1990 and 1590_._349_._peg_._1990 | -
rxn00293_c: UTP:N-acetyl-alpha-D-glucosamine-1-phosphate uridylyltransferase | UTP + N-Acetyl-D-glucosamine1-phosphate ⇌ PPi + UDP-N-acetylglucosamine | cytosol | 2.7.7.23 | (1590_._349_._peg_._1990 and 1590_._349_._peg_._1990) or 1590_._349_._peg_._2189 | -
rxn00292_c: UDP-N-acetyl-D-glucosamine 2-epimerase | H2O + UDP-N-acetylglucosamine → UDP + N-Acetyl-D-mannosamine | cytosol | 3.2.1.183, 5.1.3.14 | 1590_._349_._peg_._2328 | -
rxn00295_c: UDP-N-acetyl-D-glucosamine 4-epimerase | UDP-N-acetylglucosamine ⇌ UDP-N-acetyl-D-galactosamine | cytosol | 5.1.3.2, 5.1.3.7 | 1590_._349_._peg_._1155 or 1590_._349_._peg_._2308 or 1590_._349_._peg_._396 or 1590_._349_._peg_._950 | -
rxn00297_c: UDP-N-acetyl-D-glucosamine 2-epimerase | UDP-N-acetylglucosamine ⇌ UDP-N-acetyl-D-mannosamine | cytosol | 5.1.3.14 | 1590_._349_._peg_._2328 | -
rxn01455_c: ATP:D-galacturonate 1-phosphotransferase | ATP + D-Galacturonate ⇌ ADP + H+ + D-Galacturonate 1-phosphate | cytosol | 2.7.1.44 | 1590_._349_._peg_._228 | -

Genes: 1590_._349_._peg_._1017, 1590_._349_._peg_._1041, 1590_._349_._peg_._2328, 1590_._349_._peg_._1155, 1590_._349_._peg_._2308, 1590_._349_._peg_._396, 1590_._349_._peg_._950, 1590_._349_._peg_._1229, 1590_._349_._peg_._1016, 1590_._349_._peg_._1820, 1590_._349_._peg_._2264, 1590_._349_._peg_._729, 1590_._349_._peg_._1018, 1590_._349_._peg_._1056, 1590_._349_._peg_._1971, 1590_._349_._peg_._2747, 1590_._349_._peg_._1990, 1590_._349_._peg_._228, 1590_._349_._peg_._1050, 1590_._349_._peg_._2189